Peptidoglycan biosynthesis - Staphylococcus aureus 08BA02176 (LA-MRSA)
KEGG pathway saub00550
Organism: Staphylococcus aureus 08BA02176 (LA-MRSA) (Prokaryotes > Bacteria > Bacilli > Staphylococcus)
Projected from a reference pathway through KEGG orthologs, so not all of it need apply to this organism.
Class: Metabolism > Glycan biosynthesis and metabolism

Reactions
- UDP-N-acetyl-alpha-D-glucosamine => UDP-N-acetyl-3-(1-carboxyvinyl)-D-glucosamine. Phosphoenolpyruvate + UDP-N-acetyl-alpha-D-glucosamine <=> UDP-N-acetyl-3-(1-carboxyvinyl)-D-glucosamine + Orthophosphate (R00660, EC 2.5.1.7). Catalysed by UDP-N-acetylglucosamine 1-carboxyvinyltransferase: murA1 (C248_2114), murA2 (C248_2138).
- UDP-N-acetyl-3-(1-carboxyvinyl)-D-glucosamine => UDP-N-acetylmuramate. UDP-N-acetylmuramate + NAD+ <=> UDP-N-acetyl-3-(1-carboxyvinyl)-D-glucosamine + NADH + H+ (R03191, EC 1.3.1.98). Catalysed by UDP-N-acetylmuramate dehydrogenase: murB (C248_0825).
- UDP-N-acetylmuramate => UDP-N-acetylmuramoyl-L-alanine. ATP + UDP-N-acetylmuramate + L-Alanine <=> ADP + Orthophosphate + UDP-N-acetylmuramoyl-L-alanine (R03193, EC 6.3.2.8). Catalysed by UDP-N-acetylmuramate--alanine ligase: murC (C248_1785).
- UDP-N-acetylmuramoyl-L-alanine => UDP-N-acetylmuramoyl-L-alanyl-D-glutamate. ATP + UDP-N-acetylmuramoyl-L-alanine + D-Glutamate <=> ADP + Orthophosphate + UDP-N-acetylmuramoyl-L-alanyl-D-glutamate (R02783, EC 6.3.2.9). Catalysed by UDP-N-acetylmuramoylalanine--D-glutamate ligase: murD (C248_1212).
- UDP-N-acetylmuramoyl-L-alanyl-D-glutamate => UDP-N-acetylmuramoyl-L-alanyl-gamma-D-glutamyl-L-lysine. ATP + UDP-N-acetylmuramoyl-L-alanyl-D-glutamate + L-Lysine <=> ADP + Orthophosphate + UDP-N-acetylmuramoyl-L-alanyl-gamma-D-glutamyl-L-lysine (R02786, EC 6.3.2.7). Catalysed by UDP-N-acetylmuramoyl-L-alanyl-D-glutamate-L-lysine ligase: murE (C248_1042).
- UDP-N-acetylmuramoyl-L-alanyl-gamma-D-glutamyl-L-lysine + D-Alanyl-D-alanine => UDPMurNAc(oyl-L-Ala-D-gamma-Glu-L-Lys-D-Ala-D-Ala). ATP + UDP-N-acetylmuramoyl-L-alanyl-gamma-D-glutamyl-L-lysine + D-Alanyl-D-alanine <=> ADP + Orthophosphate + UDPMurNAc(oyl-L-Ala-D-gamma-Glu-L-Lys-D-Ala-D-Ala) (R04573, EC 6.3.2.10). Catalysed by UDP-N-acetylmuramoyl-tripeptide--D-alanyl-D-alanine ligase: C248_2093.
- UDPMurNAc(oyl-L-Ala-D-gamma-Glu-L-Lys-D-Ala-D-Ala) + di-trans,poly-cis-Undecaprenyl phosphate => MurAc(oyl-L-Ala-D-gamma-Glu-L-Lys-D-Ala-D-Ala)-diphospho-undecaprenol. UDPMurNAc(oyl-L-Ala-D-gamma-Glu-L-Lys-D-Ala-D-Ala) + di-trans,poly-cis-Undecaprenyl phosphate <=> UMP + MurAc(oyl-L-Ala-D-gamma-Glu-L-Lys-D-Ala-D-Ala)-diphospho-undecaprenol (R05629, EC 2.7.8.13). Catalysed by phospho-N-acetylmuramoyl-pentapeptide-transferase: mraY (C248_1211).
- MurAc(oyl-L-Ala-D-gamma-Glu-L-Lys-D-Ala-D-Ala)-diphospho-undecaprenol => Undecaprenyl-diphospho-N-acetylmuramoyl-(N-acetylglucosamine)-L-alanyl-gamma-D-glutamyl-L-lysyl-D-alanyl-D-alanine. MurAc(oyl-L-Ala-D-gamma-Glu-L-Lys-D-Ala-D-Ala)-diphospho-undecaprenol + UDP-N-acetyl-alpha-D-glucosamine <=> Undecaprenyl-diphospho-N-acetylmuramoyl-(N-acetylglucosamine)-L-alanyl-gamma-D-glutamyl-L-lysyl-D-alanyl-D-alanine + UDP (R05662, EC 2.4.1.227). Catalysed by UDP-N-acetylglucosamine--N-acetylmuramyl-(pentapeptide) pyrophosphoryl-undecaprenol N-acetylglucosamine transferase: murG (C248_1458).
- Undecaprenyl-diphospho-N-acetylmuramoyl-(N-acetylglucosamine)-L-alanyl-gamma-D-glutamyl-L-lysyl-D-alanyl-D-alanine => Undecaprenyl-diphospho-N-acetylmuramoyl-(N-acetylglucosamine)-L-alanyl-D-isoglutaminyl-L-lysyl-D-alanyl-D-alanine. ATP + Undecaprenyl-diphospho-N-acetylmuramoyl-(N-acetylglucosamine)-L-alanyl-gamma-D-glutamyl-L-lysyl-D-alanyl-D-alanine + Ammonia <=> ADP + Orthophosphate + Undecaprenyl-diphospho-N-acetylmuramoyl-(N-acetylglucosamine)-L-alanyl-D-isoglutaminyl-L-lysyl-D-alanyl-D-alanine (R05030, EC 6.3.5.13). Catalysed by lipid II isoglutaminyl synthase (glutamine-hydrolysing): C248_1964; lipid II isoglutaminyl synthase (glutamine-hydrolysing): C248_1965.
- Undecaprenyl-diphospho-N-acetylmuramoyl-(N-acetylglucosamine)-L-alanyl-D-isoglutaminyl-L-lysyl-D-alanyl-D-alanine => Undecaprenyl-diphospho-N-acetylmuramoyl-(N-acetylglucosamine)-L-alanyl-D-isoglutaminyl-L-lysyl-(glycyl)-D-alanyl-D-alanine. Glycyl-tRNA(Gly) + Undecaprenyl-diphospho-N-acetylmuramoyl-(N-acetylglucosamine)-L-alanyl-D-isoglutaminyl-L-lysyl-D-alanyl-D-alanine <=> tRNA(Gly) + Undecaprenyl-diphospho-N-acetylmuramoyl-(N-acetylglucosamine)-L-alanyl-D-isoglutaminyl-L-lysyl-(glycyl)-D-alanyl-D-alanine (R08776, EC 2.3.2.16). Catalysed by peptidoglycan pentaglycine glycine transferase (the first glycine): fmhB (C248_2299).
- Undecaprenyl-diphospho-N-acetylmuramoyl-(N-acetylglucosamine)-L-alanyl-D-isoglutaminyl-L-lysyl-(glycyl)-D-alanyl-D-alanine => Undecaprenyl-diphospho-N-acetylmuramoyl-(N-acetylglucosamine)-L-alanyl-D-isoglutaminyl-L-lysyl-(glycyl)3-D-alanyl-D-alanine. 2 Glycyl-tRNA(Gly) + Undecaprenyl-diphospho-N-acetylmuramoyl-(N-acetylglucosamine)-L-alanyl-D-isoglutaminyl-L-lysyl-(glycyl)-D-alanyl-D-alanine <=> 2 tRNA(Gly) + Undecaprenyl-diphospho-N-acetylmuramoyl-(N-acetylglucosamine)-L-alanyl-D-isoglutaminyl-L-lysyl-(glycyl)3-D-alanyl-D-alanine (R08777, EC 2.3.2.17). Catalysed by peptidoglycan pentaglycine glycine transferase (the second and third glycine): femA (C248_1412).
- Undecaprenyl-diphospho-N-acetylmuramoyl-(N-acetylglucosamine)-L-alanyl-D-isoglutaminyl-L-lysyl-(glycyl)3-D-alanyl-D-alanine => Undecaprenyl-diphospho-N-acetylmuramoyl-(N-acetylglucosamine)-L-alanyl-D-isoglutaminyl-L-lysyl-(glycyl)5-D-alanyl-D-alanine. 2 Glycyl-tRNA(Gly) + Undecaprenyl-diphospho-N-acetylmuramoyl-(N-acetylglucosamine)-L-alanyl-D-isoglutaminyl-L-lysyl-(glycyl)3-D-alanyl-D-alanine <=> 2 tRNA(Gly) + Undecaprenyl-diphospho-N-acetylmuramoyl-(N-acetylglucosamine)-L-alanyl-D-isoglutaminyl-L-lysyl-(glycyl)5-D-alanyl-D-alanine (R08778, EC 2.3.2.18). Catalysed by peptidoglycan pentaglycine glycine transferase (the fourth and fifth glycine): femB (C248_1413).
- UDP-N-acetylmuramoyl-L-alanyl-gamma-D-glutamyl-meso-2,6-diaminopimelate + D-Alanyl-D-alanine => UDP-N-acetylmuramoyl-L-alanyl-D-glutamyl-6-carboxy-L-lysyl-D-alanyl-D-alanine. ATP + UDP-N-acetylmuramoyl-L-alanyl-gamma-D-glutamyl-meso-2,6-diaminopimelate + D-Alanyl-D-alanine <=> ADP + Orthophosphate + UDP-N-acetylmuramoyl-L-alanyl-D-glutamyl-6-carboxy-L-lysyl-D-alanyl-D-alanine (R04617, EC 6.3.2.10). Catalysed by UDP-N-acetylmuramoyl-tripeptide--D-alanyl-D-alanine ligase: C248_2093.
- UDP-N-acetylmuramoyl-L-alanyl-D-glutamyl-6-carboxy-L-lysyl-D-alanyl-D-alanine + di-trans,poly-cis-Undecaprenyl phosphate => Undecaprenyl-diphospho-N-acetylmuramoyl-L-alanyl-D-glutamyl-meso-2,6-diaminopimeloyl-D-alanyl-D-alanine. UDP-N-acetylmuramoyl-L-alanyl-D-glutamyl-6-carboxy-L-lysyl-D-alanyl-D-alanine + di-trans,poly-cis-Undecaprenyl phosphate <=> UMP + Undecaprenyl-diphospho-N-acetylmuramoyl-L-alanyl-D-glutamyl-meso-2,6-diaminopimeloyl-D-alanyl-D-alanine (R05630, EC 2.7.8.13). Catalysed by phospho-N-acetylmuramoyl-pentapeptide-transferase: mraY.
- Undecaprenyl-diphospho-N-acetylmuramoyl-L-alanyl-D-glutamyl-meso-2,6-diaminopimeloyl-D-alanyl-D-alanine => Undecaprenyl-diphospho-N-acetylmuramoyl-(N-acetylglucosamine)-L-alanyl-D-glutamyl-meso-2,6-diaminopimeloyl-D-alanyl-D-alanine. Undecaprenyl-diphospho-N-acetylmuramoyl-L-alanyl-D-glutamyl-meso-2,6-diaminopimeloyl-D-alanyl-D-alanine + UDP-N-acetyl-alpha-D-glucosamine <=> Undecaprenyl-diphospho-N-acetylmuramoyl-(N-acetylglucosamine)-L-alanyl-D-glutamyl-meso-2,6-diaminopimeloyl-D-alanyl-D-alanine + UDP (R05032, EC 2.4.1.227). Catalysed by UDP-N-acetylglucosamine--N-acetylmuramyl-(pentapeptide) pyrophosphoryl-undecaprenol N-acetylglucosamine transferase: murG.
- UDP-N-acetyl-3-(1-carboxyvinyl)-D-glucosamine => UDP-N-acetylmuramate. UDP-N-acetylmuramate + NADP+ <=> UDP-N-acetyl-3-(1-carboxyvinyl)-D-glucosamine + NADPH + H+ (R03192, EC 1.3.1.98). Catalysed by UDP-N-acetylmuramate dehydrogenase: murB.
- D-Alanine <=> D-Alanyl-D-alanine. ATP + 2 D-Alanine <=> ADP + Orthophosphate + D-Alanyl-D-alanine (R01150, EC 6.3.2.4). Catalysed by D-alanine-D-alanine ligase: C248_2094.
- di-trans,poly-cis-Undecaprenol => di-trans,poly-cis-Undecaprenyl phosphate. ATP + di-trans,poly-cis-Undecaprenol <=> ADP + di-trans,poly-cis-Undecaprenyl phosphate (R05626, EC 2.7.1.66). Catalysed by undecaprenol kinase: C248_1612.
- trans,trans-Farnesyl diphosphate => di-trans,poly-cis-Undecaprenyl diphosphate. trans,trans-Farnesyl diphosphate + 8 Isopentenyl diphosphate <=> di-trans,poly-cis-Undecaprenyl diphosphate + 8 Diphosphate (R06447, EC 2.5.1.31). Catalysed by undecaprenyl diphosphate synthase: uppS (C248_1293).
- di-trans,poly-cis-Undecaprenyl diphosphate => di-trans,poly-cis-Undecaprenyl phosphate. di-trans,poly-cis-Undecaprenyl diphosphate + H2O <=> di-trans,poly-cis-Undecaprenyl phosphate + Orthophosphate (R05627, EC 3.6.1.27). Catalysed by undecaprenyl-diphosphatase: bacA (C248_0768); undecaprenyl-diphosphatase: C248_1457.

Other genes on the map
- pbp2 (C248_1490): penicillin-binding protein 2 [K05366; EC 2.4.99.28, 3.4.16.4]
- pbp4 (C248_0724): penicillin-binding protein 4 [K07258; EC 3.4.16.4]
- C248_1772: putative transglycosylase [K12551; EC 2.4.99.28]
- C248_1946: putative transglycosylase [K04478; EC 2.4.99.28]
- pbpA (C248_1210): penicillin-binding protein 1 [K12552; EC 3.4.-.-]
- pbpF (C248_1595): penicillin-binding protein PBP2B [K12553; EC 3.4.-.-]
- mecA (C248_0036): penicillin-binding protein 2 prime [K02545; EC 3.4.16.4]
